Pseudomonas_putida_KT2440_SEED_model (yw595/SEED): Xylene degradation
Organism: Pseudomonas putida KT2440
17 reactions and 14 genes.
The model file names no subsystems; reactions are grouped by the subsystem or pathway that their identifiers have in BiGG, VMH, KEGG or MetaCyc, so a group may be only a fragment of its pathway.

1. 4-hydroxy-2-oxopentanoate aldolase(p-xylene) (rxn03610_2), EC 4.1.3.-
   Pyruvate + Propanal ⇌ 4-Hydroxy-2-oxohexanoate  (cytosol)
   Genes: pWW0_092

2. benzoate 1,2-dioxygenase (rxn03936_2), EC 1.14.12.-
   NADH + O2 + H+ + m-toluate → NAD + 1,2-Dihydroxy-3-methylcyclohexa-3,5-dienecarboxylate  (cytosol)
   Genes: pWW0_102 and pWW0_101 and pWW0_100

3. 1,6-dihydroxy-5-methylcyclohexa-2,4-dienecarboxylate:NAD+ (rxn03620_2), EC 1.3.1.-
   NAD + 1,2-Dihydroxy-3-methylcyclohexa-3,5-dienecarboxylate → NADH + CO2 + 3-Methylcatechol  (cytosol)
   Genes: pWW0_099

4. 3-Methylcatechol:oxygen 2,3-oxidoreductase(decyclizing) (rxn02861_2), EC 1.13.11.2
   O2 + 3-Methylcatechol → H+ + 2-Hydroxy-6-oxo-hept-2,4-dienoate  (cytosol)
   Genes: pWW0_097

5. 2-hydroxymuconic semi-aldehyde (m-xylene) (rxn03486_2), EC 3.7.1.-
   H2O + 2-Hydroxy-6-oxo-hept-2,4-dienoate → Acetate + H+ + Oxopent-4-enoate  (cytosol)
   Genes: pWW0_095

6. toluene monooxygenase (pWW0) (rxn03743_2), EC 1.14.13.-
   NADH + O2 + H+ + m-Xylene → H2O + NAD + 3-methylbenzylalcohol  (cytosol)
   Genes: pWW0_129 and pWW0_130

7. Benzyl alcohol dehydrogenase (rxn03649_2), EC 1.1.1.90
   NAD + 3-methylbenzylalcohol ⇌ NADH + H+ + m-Tolualdehyde  (cytosol)
   Genes: pWW0_128

8. benzoate 1,2-dioxygenase (rxn03602_2), EC 1.14.12.-
   NADH + O2 + H+ + Toluate → NAD + 4-Methylcyclohexa-3,5-diene-1,2-cis-diol-1-carboxylic acid  (cytosol)
   Genes: pWW0_102 and pWW0_101 and pWW0_100

9. cis-1,2-Dihydroxy-4-methylcyclohexa-3,5-diene-1-carboxylate:NAD+ (rxn03604_2), EC 1.3.1.67
   NAD + 4-Methylcyclohexa-3,5-diene-1,2-cis-diol-1-carboxylic acid → NADH + CO2 + 4-Methylcatechol  (cytosol)
   Genes: pWW0_099

10. 4-Methylcatechol:oxygen 2,3-oxidoreductase(decyclizing) (rxn03607_2), EC 1.13.11.2
   O2 + 4-Methylcatechol → H+ + 2-Hydroxy-5-methyl-cis,cis-muconic semialdehyde  (cytosol)
   Genes: pWW0_097

11. 2-Hydroxymuconate semialdehyde (rxn03654_2), EC 1.2.1.32
   H2O + NAD + 2-Hydroxy-5-methyl-cis,cis-muconic semialdehyde ⇌ NADH + 2 H+ + 2-Hydroxy-5-methyl-cis,cis-muconate  (cytosol)
   Genes: pWW0_096

12. 2-Hydroxy-5-methyl-cis,cis-muconate 2-Oxo-5-methyl-cis-muconate (rxn03690_2), EC 5.3.2.-
   2-Hydroxy-5-methyl-cis,cis-muconate ⇌ 2-Oxo-5-methyl-cis-muconate  (cytosol)
   Genes: pWW0_090

13. 2-Oxo-5-methyl-cis-muconate carboxy-lyase (rxn03675_2), EC 4.1.1.77
   H+ + 2-Oxo-5-methyl-cis-muconate → CO2 + 2-Hydroxy-cis-hex-2,4-dienoate  (cytosol)
   Genes: pWW0_091

14. 4-Hydroxy-2-oxohexanoate hydro-lyase (rxn04095_2), EC 4.2.1.80
   H2O + 2-Hydroxy-cis-hex-2,4-dienoate → 4-Hydroxy-2-oxohexanoate  (cytosol)
   Genes: pWW0_094

15. 2-Hydroxy-5-methyl-cis,cis-muconic-semialdehyde formylhydrolase (rxn04096_2), EC 3.7.1.9
   H2O + 2-Hydroxy-5-methyl-cis,cis-muconic semialdehyde → Formate + H+ + 2-Hydroxy-cis-hex-2,4-dienoate  (cytosol)
   Genes: pWW0_095

16. toluene monooxygenase (pWW0) (rxn03600_2), EC 1.14.13.-
   NADH + O2 + H+ + p-Xylene → H2O + NAD + 4-Tolylcarbinol  (cytosol)
   Genes: pWW0_129 and pWW0_130

17. 4-Methylbenzyl alcohol:NAD+ oxidoreductase (rxn03594_2), EC 1.1.1.90
   NAD + 4-Tolylcarbinol ⇌ NADH + H+ + p-Tolualdehyde  (cytosol)
   Genes: pWW0_128